Folate biosynthesis in Streptococcus mutans
Subsystem of 1309.182 (emmamglass/ProbioticsAndWomensHealth), a genome-scale metabolic model of Streptococcus mutans. It holds 14 reactions and 11 genes.
The model file names no subsystems; reactions are grouped by the subsystem or pathway that their identifiers have in BiGG, VMH, KEGG or MetaCyc, so a group may be only a fragment of its pathway.
Gene identifiers with a prefix, such as smu:SMU_968, appear to be sequence matches in KEGG and can belong to other species.

1. 7-carboxy-7-carbaguanine:ammonia ligase (ADP-forming), EC 6.3.4.20
   2-amino-4-oxo-4,7-dihydro-3H-pyrrolo[2,3-d]pyrimidine-5-carboxylate + ATP + NH3 → 7-Cyano-7-deazaguanine + H2O + ADP + Phosphate + H+  (cytosol)
   Genes: smu:SMU_919c

2. Gtp 8,9-Hydrolase, EC 3.5.4.16
   H2O + GTP → Formamidopyrimidine nucleoside triphosphate + H+  (cytosol)
   Genes: smu:SMU_968 or fva:FV113G1_34140

3. Formamidopyrimidine Nucleoside Triphosphate Amidohydrolase, EC 3.5.4.16
   H2O + Formamidopyrimidine nucleoside triphosphate ⇌ 2,5-Diaminopyrimidine nucleoside triphosphate + Formate + H+  (cytosol)
   Genes: smu:SMU_968 or fva:FV113G1_34140

4. 2,5-Diaminopyrimidine Nucleoside Triphosphate Mutase, EC 3.5.4.16
   2,5-Diaminopyrimidine nucleoside triphosphate ⇌ 2,5-Diamino-6-(5'-triphosphoryl-3',4'-trihydroxy-2'-oxopentyl)- amino-4-oxopyrimidine  (cytosol)
   Genes: smu:SMU_968 or fva:FV113G1_34140

5. 2-Amino-4-Hydroxy-6-(Erythro-1,2,3-Trihydroxypropyl) Dihydropteridine Triphosphate Hydrolase, EC 3.5.4.16
   2,5-Diamino-6-(5'-triphosphoryl-3',4'-trihydroxy-2'-oxopentyl)- amino-4-oxopyrimidine → 7,8-Dihydroneopterin 3'-triphosphate + H2O  (cytosol)
   Genes: smu:SMU_968 or fva:FV113G1_34140

6. Dihydroneopterin triphosphate pyrophosphatase, EC 3.6.1.-, 3.6.1.67
   H2O + 7,8-Dihydroneopterin 3'-triphosphate → Dihydroneopterin phosphate + PPi + H+  (cytosol)
   Genes: soi:I872_01805

7. 2-Amino-4-Hydroxy-6-(Erythro-1,2,3-Trihydroxypropyl) Dihydropteridine Triphosphate Lyase, EC 4.2.3.12
   7,8-Dihydroneopterin 3'-triphosphate ⇌ 6-Pyruvoyltetrahydropterin + Triphosphate  (cytosol)
   Genes: smu:SMU_917c

8. 7,8-Dihydroneopterin 3'-Triphosphate Acetaldehyde-Lyase (6-Carboxy-5,6,7,8-Tetrahydropterin And Triphosphate-Forming), EC 4.1.2.50
   H2O + 7,8-Dihydroneopterin 3'-triphosphate ⇌ 2-amino-4-oxo-3,4,5,6,7,8-hexahydropteridine-6-carboxylate + H+ + Acetaldehyde + Triphosphate  (cytosol)
   Genes: smu:SMU_917c

9. Molybdenum Cofactor Biosynthesis Protein 1, EC 4.1.99.18
   H2O + GTP → 8-amino-2,12,12-trihydroxy-4,4a,5a,6,9,10,11,11a,12,12a-decahydro-[1,3,2]dioxaphosphinino[4',5':5,6]pyrano[3,2-g]pteridine 2-oxide + PPi + H+  (cytosol)
   Genes: mtuh:I917_06110

10. Dihydroneopterin Aldolase, EC 4.1.2.25
   Dihydroneopterin ⇌ Glycolaldehyde + 6-hydroxymethyl dihydropterin  (cytosol)
   Genes: smc:SmuNN2025_1051

11. 2-amino-4-hydroxy-6-hydroxymethyldihydropteridine diphosphokinase, EC 2.7.6.3
   6-hydroxymethyl dihydropterin + ATP ⇌ 2-Amino-4-hydroxy-6-hydroxymethyl-7-8-dihydropteridinediphosphate + AMP + 2 H+  (cytosol)
   Genes: smu:SMU_971

12. (2-amino-4-hydroxy-7,8-dihydropteridin-6-yl)methyl-diphosphate:4-aminobenzoate 2-amino-4-hydroxydihydropteridine-6-methenyltransferase, EC 2.5.1.15
   ABEE + 2-Amino-4-hydroxy-6-hydroxymethyl-7-8-dihydropteridinediphosphate → PPi + Dihydropteroate  (cytosol)
   Genes: smu:SMU_969

13. 7,8-dihydrofolate synthetase, EC 6.3.2.12, 6.3.2.17
   Dihydropteroate + ATP + L-Glutamate → Dihydrofolate + ADP + Phosphate + H+  (cytosol)
   Genes: smu:SMU_967 or smut:SMUGS5_03720

14. 2-Amino-4-hydroxy-6-hydroxymethyl-7,8-dihydropteridine:4-, EC 2.5.1.15
   ABEE + 6-hydroxymethyl dihydropterin ⇌ H2O + Dihydropteroate  (cytosol)
   Genes: smu:SMU_969